# Cardiolipin Biosynthesis CL(12:0/a-13:0/i-18:0/a-21:0) (SMP0266428)

Organism: Mus musculus
Category: Metabolite Pathway / Metabolic

## Summary
Cardiolipin (CL) is an important component of the inner mitochondrial membrane where it constitutes about 20% of the total lipid composition. It is essential for the optimal function of numerous enzymes that are involved in mitochondrial energy metabolism (Wikipedia). Cardiolipin biosynthesis occurs mainly in the mitochondria, but there also exists an alternative synthesis route for CDP-diacylglycerol that takes place in the endoplasmic reticulum. This second route may supplement this pathway. All membrane-localized enzymes are coloured dark green in the image. First, dihydroxyacetone phosphate (or glycerone phosphate) from glycolysis is used by the cytosolic enzyme glycerol-3-phosphate dehydrogenase [NAD(+)] to synthesize sn-glycerol 3-phosphate. Second, the mitochondrial outer membrane enzyme glycerol-3-phosphate acyltransferase esterifies an acyl-group to the sn-1 position of sn-glycerol 3-phosphate to form 1-acyl-sn-glycerol 3-phosphate (lysophosphatidic acid or LPA). Third, the enzyme 1-acyl-sn-glycerol-3-phosphate acyltransferase converts LPA into phosphatidic acid (PA or 1,2-diacyl-sn-glycerol 3-phosphate) by esterifying an acyl-group to the sn-2 position of the glycerol backbone. PA is then transferred to the inner mitochondrial membrane to continue cardiolipin synthesis. Fourth, magnesium-dependent phosphatidate cytidylyltransferase catalyzes the conversion of PA into CDP-diacylglycerol. Fifth, CDP-diacylglycerol--glycerol-3-phosphate 3-phosphatidyltransferase synthesizes phosphatidylglycerophosphate (PGP). Sixth, phosphatidylglycerophosphatase and protein-tyrosine phosphatase dephosphorylates PGP to form phosphatidylglycerol (PG). Last, cardiolipin synthase catalyzes the synthesis of cardiolipin by transferring a phosphatidyl group from a second CDP-diacylglycerol to PG. It requires a divalent metal cation cofactor.

## References
PMID 3027100, PMID 3755721, PMID 3015943, PMID 1721057, PMID 16682971, PMID 16141072